# Biosynthesis of cofactors - Legionella geestiana
KEGG pathway lgt01240
Organism: Legionella geestiana (Prokaryotes > Bacteria > other Gammaproteobacteria > Legionella)
Genes are placed on KEGG's reference pathway by orthology. The organism may not use every step.
Class: Pathway map

[Heme biosynthesis, plants and bacteria, glutamate => heme (module M00121, complete in this genome)]
1) L-Glutamate => L-Glutamyl-tRNA(Glu). tRNA(Glu) + L-Glutamate + ATP <=> L-Glutamyl-tRNA(Glu) + Diphosphate + AMP (R05578, EC 6.1.1.17). Catalysed by glutamyl-tRNA synthetase: gltX (E4T54_04545).
2) L-Glutamyl-tRNA(Glu) => (S)-4-Amino-5-oxopentanoate. L-Glutamyl-tRNA(Glu) + NADPH + H+ <=> (S)-4-Amino-5-oxopentanoate + tRNA(Glu) + NADP+ (R04109, EC 1.2.1.70). Catalysed by glutamyl-tRNA reductase: E4T54_09875.
3) (S)-4-Amino-5-oxopentanoate => 5-Aminolevulinate. 5-Aminolevulinate <=> (S)-4-Amino-5-oxopentanoate (R02272, EC 5.4.3.8). Catalysed by glutamate-1-semialdehyde 2,1-aminomutase: hemL (E4T54_02260).
4) 5-Aminolevulinate => Porphobilinogen. 2 5-Aminolevulinate <=> Porphobilinogen + 2 H2O (R00036, EC 4.2.1.24). Catalysed by porphobilinogen synthase: hemB (E4T54_03135).
5) Porphobilinogen => Hydroxymethylbilane. 4 Porphobilinogen + H2O <=> Hydroxymethylbilane + 4 Ammonia (R00084, EC 2.5.1.61). Catalysed by hydroxymethylbilane synthase: hemC (E4T54_06935).
6) Hydroxymethylbilane => Uroporphyrinogen III. Hydroxymethylbilane <=> Uroporphyrinogen III + H2O (R03165, EC 4.2.1.75). Catalysed by uroporphyrinogen-III synthase: E4T54_06930.
7) Uroporphyrinogen III => Coproporphyrinogen III. Uroporphyrinogen III <=> Coproporphyrinogen III + 4 CO2 (R03197, EC 4.1.1.37). Catalysed by uroporphyrinogen decarboxylase: E4T54_08270.
8) Coproporphyrinogen III => Protoporphyrinogen IX. Coproporphyrinogen III + Oxygen <=> Protoporphyrinogen IX + 2 CO2 + 2 H2O (R03220, EC 1.3.3.3). Catalysed by coproporphyrinogen III oxidase: hemF (E4T54_10425).
9) Protoporphyrinogen IX => Protoporphyrin. Protoporphyrinogen IX + 3 Acceptor <=> Protoporphyrin + 3 Reduced acceptor (R12605, EC 1.3.99.-). Catalysed by protoporphyrinogen IX oxidase: hemJ (E4T54_02270).
10) Protoporphyrin => Heme. Protoporphyrin + Fe2+ <=> Heme + 2 H+ (R00310, EC 4.98.1.1). Catalysed by protoporphyrin/coproporphyrin ferrochelatase: E4T54_03620.

[Pimeloyl-ACP biosynthesis, BioC-BioH pathway, malonyl-ACP => pimeloyl-ACP (module M00572, complete in this genome)]
1) Malonyl-[acyl-carrier protein] => Malonyl-[acp] methyl ester. S-Adenosyl-L-methionine + Malonyl-[acyl-carrier protein] <=> S-Adenosyl-L-homocysteine + Malonyl-[acp] methyl ester (R09543, EC 2.1.1.197). Catalysed by malonyl-CoA O-methyltransferase: E4T54_09890.
2) Malonyl-[acp] methyl ester => 3-Ketoglutaryl-[acp] methyl ester. Malonyl-[acp] methyl ester + Malonyl-[acyl-carrier protein] <=> 3-Ketoglutaryl-[acp] methyl ester + CO2 + Acyl-carrier protein (R10115, EC 2.3.1.179, 2.3.1.41). Catalysed by 3-oxoacyl-[acyl-carrier-protein] synthase I: E4T54_09755; 3-oxoacyl-[acyl-carrier-protein] synthase II: E4T54_06305, E4T54_09750, fabF (E4T54_11505).
3) 3-Ketoglutaryl-[acp] methyl ester => 3-Hydroxyglutaryl-[acp] methyl ester. 3-Ketoglutaryl-[acp] methyl ester + NADPH + H+ <=> 3-Hydroxyglutaryl-[acp] methyl ester + NADP+ (R10116, EC 1.1.1.100). Catalysed by 3-oxoacyl-[acyl-carrier protein] reductase: fabG (E4T54_11495).
4) 3-Hydroxyglutaryl-[acp] methyl ester => Enoylglutaryl-[acp] methyl ester. 3-Hydroxyglutaryl-[acp] methyl ester <=> Enoylglutaryl-[acp] methyl ester + H2O (R10117, EC 4.2.1.59). Catalysed by 3-hydroxyacyl-[acyl-carrier-protein] dehydratase: fabZ (E4T54_08085).
5) Enoylglutaryl-[acp] methyl ester => Glutaryl-[acp] methyl ester. Enoylglutaryl-[acp] methyl ester + NADPH + H+ <=> Glutaryl-[acp] methyl ester + NADP+ (R10118, EC 1.3.1.10). Catalysed by enoyl-[acyl-carrier protein] reductase I: E4T54_04310.
6) Glutaryl-[acp] methyl ester => 3-Ketopimeloyl-[acp] methyl ester. Glutaryl-[acp] methyl ester + Malonyl-[acyl-carrier protein] <=> 3-Ketopimeloyl-[acp] methyl ester + CO2 + Acyl-carrier protein (R10119, EC 2.3.1.179, 2.3.1.41). Catalysed by 3-oxoacyl-[acyl-carrier-protein] synthase I: E4T54_09755; 3-oxoacyl-[acyl-carrier-protein] synthase II: E4T54_06305, E4T54_09750, fabF.
7) 3-Ketopimeloyl-[acp] methyl ester => 3-Hydroxypimeloyl-[acp] methyl ester. 3-Ketopimeloyl-[acp] methyl ester + NADPH + H+ <=> 3-Hydroxypimeloyl-[acp] methyl ester + NADP+ (R10120, EC 1.1.1.100). Catalysed by 3-oxoacyl-[acyl-carrier protein] reductase: fabG.
8) 3-Hydroxypimeloyl-[acp] methyl ester => Enoylpimeloyl-[acp] methyl ester. 3-Hydroxypimeloyl-[acp] methyl ester <=> Enoylpimeloyl-[acp] methyl ester + H2O (R10121, EC 4.2.1.59). Catalysed by 3-hydroxyacyl-[acyl-carrier-protein] dehydratase: fabZ.
9) Enoylpimeloyl-[acp] methyl ester => Pimeloyl-[acyl-carrier protein] methyl ester. Enoylpimeloyl-[acp] methyl ester + NADPH + H+ <=> Pimeloyl-[acyl-carrier protein] methyl ester + NADP+ (R10122, EC 1.3.1.10). Catalysed by enoyl-[acyl-carrier protein] reductase I: E4T54_04310.
10) Pimeloyl-[acyl-carrier protein] methyl ester => Pimeloyl-[acyl-carrier protein]. Pimeloyl-[acyl-carrier protein] methyl ester + H2O <=> Pimeloyl-[acyl-carrier protein] + Methanol (R09725, EC 3.1.1.85). Catalysed by pimeloyl-[acyl-carrier protein] methyl ester esterase: E4T54_00155.

[Ubiquinone biosynthesis, prokaryotes, chorismate (+ polyprenyl-PP) => ubiquinol (module M00117, complete in this genome)]
1) Chorismate <=> 4-Hydroxybenzoate. 4-Hydroxybenzoate + Pyruvate <=> Chorismate (R01302, EC 4.1.3.40). Catalysed by chorismate lyase: E4T54_01045.
2) 4-Hydroxybenzoate + all-trans-Polyprenyl diphosphate => 4-Hydroxy-3-polyprenylbenzoate. all-trans-Polyprenyl diphosphate + 4-Hydroxybenzoate <=> 4-Hydroxy-3-polyprenylbenzoate + Diphosphate (R05000, EC 2.5.1.39). Catalysed by 4-hydroxybenzoate polyprenyltransferase: E4T54_01040.
3) 4-Hydroxy-3-polyprenylbenzoate => 2-Polyprenylphenol. 2-Polyprenylphenol + CO2 <=> 4-Hydroxy-3-polyprenylbenzoate (R04985, EC 4.1.1.98). Catalysed by 4-hydroxy-3-polyprenylbenzoate decarboxylase: ubiD (E4T54_05650); flavin prenyltransferase: E4T54_06480.
4) 2-Polyprenylphenol => 2-Polyprenyl-6-hydroxyphenol. 2-Polyprenylphenol + NADPH + H+ + Oxygen <=> 2-Polyprenyl-6-hydroxyphenol + NADP+ + H2O (R08768, EC 1.14.13.240). Catalysed by 2-polyprenylphenol 6-hydroxylase: E4T54_06245.
5) 2-Polyprenyl-6-hydroxyphenol => 2-Polyprenyl-6-methoxyphenol. 2-Polyprenyl-6-hydroxyphenol + S-Adenosyl-L-methionine <=> 2-Polyprenyl-6-methoxyphenol + S-Adenosyl-L-homocysteine (R08769, EC 2.1.1.222). Catalysed by 2-polyprenyl-6-hydroxyphenyl methylase / 3-demethylubiquinone-9 3-methyltransferase: ubiG (E4T54_11090).
6) 2-Polyprenyl-6-methoxyphenol => 2-Methoxy-6-all-trans-polyprenyl-1,4-benzoquinol. 2-Polyprenyl-6-methoxyphenol + Oxygen <=> 2-Methoxy-6-all-trans-polyprenyl-1,4-benzoquinol + H2O (R12658, EC 1.14.13.-). Catalysed by 2-octaprenyl-6-methoxyphenol hydroxylase: E4T54_06250.
7) 2-Methoxy-6-all-trans-polyprenyl-1,4-benzoquinol => 5-Methoxy-2-methyl-3-(all-trans-polyprenyl)benzene-1,4-diol. S-Adenosyl-L-methionine + 2-Methoxy-6-all-trans-polyprenyl-1,4-benzoquinol <=> S-Adenosyl-L-homocysteine + 5-Methoxy-2-methyl-3-(all-trans-polyprenyl)benzene-1,4-diol (R09737, EC 2.1.1.201). Catalysed by demethylmenaquinone methyltransferase / 2-methoxy-6-polyprenyl-1,4-benzoquinol methylase: ubiE (E4T54_06270).
8) 5-Methoxy-2-methyl-3-(all-trans-polyprenyl)benzene-1,4-diol => 3-Demethylubiquinol. 5-Methoxy-2-methyl-3-(all-trans-polyprenyl)benzene-1,4-diol + Reduced acceptor + Oxygen <=> 3-Demethylubiquinol + Acceptor + H2O (R12067, EC 1.14.99.60). Catalysed by 3-demethoxyubiquinol 3-hydroxylase: coq7 (E4T54_05725).
9) 3-Demethylubiquinol => Ubiquinol. S-Adenosyl-L-methionine + 3-Demethylubiquinol <=> S-Adenosyl-L-homocysteine + Ubiquinol (R12657, EC 2.1.1.64). Catalysed by 2-polyprenyl-6-hydroxyphenyl methylase / 3-demethylubiquinone-9 3-methyltransferase: ubiG.

[Pyrimidine ribonucleotide biosynthesis, UMP => UDP/UTP,CDP/CTP (module M00052, complete in this genome)]
1) UMP <=> UDP. ATP + UMP <=> ADP + UDP (R00158, EC 2.7.4.22). Catalysed by uridylate kinase: pyrH (E4T54_03005).
2) UDP <=> UTP. ATP + UDP <=> ADP + UTP (R00156, EC 2.7.4.6). Catalysed by nucleoside-diphosphate kinase: E4T54_02120.
3) UTP => CTP. ATP + UTP + Ammonia <=> ADP + Orthophosphate + CTP (R00571, EC 6.3.4.2). Catalysed by CTP synthase: E4T54_02875. Alternatively: ATP + UTP + L-Glutamine + H2O <=> ADP + Orthophosphate + CTP + L-Glutamate (R00573, EC 6.3.4.2). Catalysed by CTP synthase: E4T54_02875.
4) CTP <=> CDP. ATP + CDP <=> ADP + CTP (R00570, EC 2.7.4.6). Catalysed by nucleoside-diphosphate kinase: E4T54_02120.

[NAD biosynthesis, aspartate => quinolinate => NAD (module M00115, complete in this genome)]
1) L-Aspartate => Iminoaspartate. L-Aspartate + Oxygen <=> Iminoaspartate + Hydrogen peroxide (R00481, EC 1.4.3.16). Catalysed by L-aspartate oxidase: nadB (E4T54_10245).
2) Iminoaspartate => Quinolinate. Quinolinate + 2 H2O + Orthophosphate <=> Iminoaspartate + Glycerone phosphate (R04292, EC 2.5.1.72). Catalysed by quinolinate synthase: nadA (E4T54_10240).
3) Quinolinate => Nicotinate D-ribonucleotide. Nicotinate D-ribonucleotide + Diphosphate + CO2 <=> Quinolinate + 5-Phospho-alpha-D-ribose 1-diphosphate (R03348, EC 2.4.2.19). Catalysed by nicotinate-nucleotide pyrophosphorylase (carboxylating): nadC (E4T54_10265).
4) Nicotinate D-ribonucleotide => Deamino-NAD+. ATP + Nicotinate D-ribonucleotide <=> Diphosphate + Deamino-NAD+ (R03005, EC 2.7.7.18). Catalysed by nicotinate-nucleotide adenylyltransferase: nadD (E4T54_02030).
5) Deamino-NAD+ => NAD+. ATP + Deamino-NAD+ + L-Glutamine + H2O <=> AMP + Diphosphate + NAD+ + L-Glutamate (R00257, EC 6.3.5.1). Catalysed by NAD+ synthase (glutamine-hydrolysing): E4T54_03440.

[Coenzyme A biosynthesis, pantothenate => CoA (module M00120, complete in this genome)]
1) Pantothenate => D-4'-Phosphopantothenate. ATP + Pantothenate <=> ADP + D-4'-Phosphopantothenate (R03018, EC 2.7.1.33). Catalysed by type III pantothenate kinase: E4T54_10565.
2) D-4'-Phosphopantothenate => (R)-4'-Phosphopantothenoyl-L-cysteine. CTP + D-4'-Phosphopantothenate + L-Cysteine <=> CMP + Diphosphate + (R)-4'-Phosphopantothenoyl-L-cysteine (R04231, EC 6.3.2.5). Catalysed by phosphopantothenoylcysteine decarboxylase / phosphopantothenate---cysteine ligase: coaBC (E4T54_09635).
3) (R)-4'-Phosphopantothenoyl-L-cysteine => Pantetheine 4'-phosphate. (R)-4'-Phosphopantothenoyl-L-cysteine <=> Pantetheine 4'-phosphate + CO2 (R03269, EC 4.1.1.36). Catalysed by phosphopantothenoylcysteine decarboxylase / phosphopantothenate---cysteine ligase: coaBC.
4) Pantetheine 4'-phosphate => Dephospho-CoA. ATP + Pantetheine 4'-phosphate <=> Diphosphate + Dephospho-CoA (R03035, EC 2.7.7.3). Catalysed by pantetheine-phosphate adenylyltransferase: coaD (E4T54_04165).
5) Dephospho-CoA => CoA. ATP + Dephospho-CoA <=> ADP + CoA (R00130, EC 2.7.1.24). Catalysed by dephospho-CoA kinase: E4T54_00125.

[Biotin biosynthesis, pimeloyl-ACP/CoA => biotin (module M00123, complete in this genome)]
1) Pimeloyl-[acyl-carrier protein] => 8-Amino-7-oxononanoate. Pimeloyl-[acyl-carrier protein] + L-Alanine <=> 8-Amino-7-oxononanoate + Acyl-carrier protein + CO2 (R10124, EC 2.3.1.47). Catalysed by 8-amino-7-oxononanoate synthase: E4T54_00150.
2) New starting compound: Pimeloyl-CoA => 8-Amino-7-oxononanoate. Pimeloyl-CoA + L-Alanine <=> 8-Amino-7-oxononanoate + CoA + CO2 (R03210, EC 2.3.1.47). Catalysed by 8-amino-7-oxononanoate synthase: E4T54_00150.
3) 8-Amino-7-oxononanoate => 7,8-Diaminononanoate. S-Adenosyl-L-methionine + 8-Amino-7-oxononanoate <=> S-Adenosyl-4-methylthio-2-oxobutanoate + 7,8-Diaminononanoate (R03231, EC 2.6.1.62). Catalysed by adenosylmethionine---8-amino-7-oxononanoate aminotransferase: bioA (E4T54_00140).
4) 7,8-Diaminononanoate => Dethiobiotin. ATP + 7,8-Diaminononanoate + CO2 <=> ADP + Orthophosphate + Dethiobiotin (R03182, EC 6.3.3.3). Catalysed by dethiobiotin synthetase: bioD (E4T54_00160).
5) Dethiobiotin => Biotin. Dethiobiotin + Sulfur donor + 2 S-Adenosyl-L-methionine + 2 e- + 2 H+ <=> Biotin + 2 L-Methionine + 2 5'-Deoxyadenosine (R01078, EC 2.8.1.6). Catalysed by biotin synthase: bioB (E4T54_00145).

[Adenine ribonucleotide biosynthesis, IMP => ADP,ATP (module M00049, complete in this genome)]
1) IMP => N6-(1,2-Dicarboxyethyl)-AMP. GTP + IMP + L-Aspartate <=> GDP + Orthophosphate + N6-(1,2-Dicarboxyethyl)-AMP (R01135, EC 6.3.4.4). Catalysed by adenylosuccinate synthase: E4T54_03745.
2) N6-(1,2-Dicarboxyethyl)-AMP => AMP. N6-(1,2-Dicarboxyethyl)-AMP <=> Fumarate + AMP (R01083, EC 4.3.2.2). Catalysed by adenylosuccinate lyase: purB (E4T54_10250).
3) AMP => ADP. ATP + AMP <=> 2 ADP (R00127, EC 2.7.4.3). Catalysed by adenylate kinase: E4T54_01275.
4) ADP => ATP. ATP + NDP <=> ADP + Nucleoside triphosphate (R00331, EC 2.7.4.6). Catalysed by nucleoside-diphosphate kinase: E4T54_02120.

[Lipoic acid biosynthesis, plants and bacteria, octanoyl-ACP => dihydrolipoyl-E2/H (module M00881, complete in this genome)]
1) Octanoyl-[acp] => [Lipoyl-carrier protein E2]-N6-octanoyl-L-lysine. Octanoyl-[acp] + Lipoyl-carrier protein E2 <=> [Lipoyl-carrier protein E2]-N6-octanoyl-L-lysine + Acyl-carrier protein (R12427, EC 2.3.1.181). Catalysed by lipoyl(octanoyl) transferase: lipB (E4T54_02200).
2) [Lipoyl-carrier protein E2]-N6-octanoyl-L-lysine => Enzyme N6-(dihydrolipoyl)lysine. [Lipoyl-carrier protein E2]-N6-octanoyl-L-lysine + [Fe-S] cluster scaffold protein carrying a [4Fe-4S]2+ cluster + 2 S-Adenosyl-L-methionine + 2 Reduced [2Fe-2S] ferredoxin + 8 H+ <=> Enzyme N6-(dihydrolipoyl)lysine + [Fe-S] cluster scaffold protein + 2 Hydrogen sulfide + 4 Fe2+ + 2 L-Methionine + 2 5'-Deoxyadenosine + 2 Oxidized [2Fe-2S] ferredoxin (R12423, EC 2.8.1.8). Catalysed by lipoyl synthase: lipA (E4T54_10135).
3) From the substrate of step 1: Octanoyl-[acp] => [Glycine cleavage system H]-N6-octanoyl-L-lysine. Octanoyl-[acp] + Glycine cleavage system H <=> [Glycine cleavage system H]-N6-octanoyl-L-lysine + Acyl-carrier protein (R12428, EC 2.3.1.181). Catalysed by lipoyl(octanoyl) transferase: lipB.
4) [Glycine cleavage system H]-N6-octanoyl-L-lysine => Dihydrolipoylprotein. [Glycine cleavage system H]-N6-octanoyl-L-lysine + [Fe-S] cluster scaffold protein carrying a [4Fe-4S]2+ cluster + 2 S-Adenosyl-L-methionine + 2 Reduced [2Fe-2S] ferredoxin + 8 H+ <=> Dihydrolipoylprotein + [Fe-S] cluster scaffold protein + 2 Hydrogen sulfide + 4 Fe2+ + 2 L-Methionine + 2 5'-Deoxyadenosine + 2 Oxidized [2Fe-2S] ferredoxin (R12424, EC 2.8.1.8). Catalysed by lipoyl synthase: lipA.

[Glutathione biosynthesis, glutamate => glutathione (module M00118, complete in this genome)]
1) L-Glutamate => gamma-L-Glutamyl-L-cysteine. ATP + L-Glutamate + L-Cysteine <=> ADP + Orthophosphate + gamma-L-Glutamyl-L-cysteine (R00894, EC 6.3.2.2). Catalysed by glutamate---cysteine ligase: gshA (E4T54_00920), E4T54_09350.
2) gamma-L-Glutamyl-L-cysteine => Glutathione. ATP + gamma-L-Glutamyl-L-cysteine + Glycine <=> ADP + Orthophosphate + Glutathione (R00497, EC 6.3.2.3). Catalysed by glutathione synthase: gshB (E4T54_00915).

[Riboflavin biosynthesis, plants and bacteria, GTP => riboflavin/FMN/FAD (module M00125, partly present)]
1) GTP => 2,5-Diamino-6-(5-phospho-D-ribosylamino)pyrimidin-4(3H)-one. GTP + 4 H2O <=> Formate + 2,5-Diamino-6-(5-phospho-D-ribosylamino)pyrimidin-4(3H)-one + 2 Orthophosphate (R00425, EC 3.5.4.25). Catalysed by 3,4-dihydroxy 2-butanone 4-phosphate synthase / GTP cyclohydrolase II: E4T54_02880.
2) 2,5-Diamino-6-(5-phospho-D-ribosylamino)pyrimidin-4(3H)-one => 5-Amino-6-(5'-phosphoribosylamino)uracil. 2,5-Diamino-6-(5-phospho-D-ribosylamino)pyrimidin-4(3H)-one + H2O <=> 5-Amino-6-(5'-phosphoribosylamino)uracil + Ammonia (R03459, EC 3.5.4.26). Catalysed by diaminohydroxyphosphoribosylaminopyrimidine deaminase / 5-amino-6-(5-phosphoribosylamino)uracil reductase: ribD (E4T54_02890).
3) 5-Amino-6-(5'-phosphoribosylamino)uracil => 5-Amino-6-(5'-phospho-D-ribitylamino)uracil. 5-Amino-6-(5'-phospho-D-ribitylamino)uracil + NADP+ <=> 5-Amino-6-(5'-phosphoribosylamino)uracil + NADPH + H+ (R03458, EC 1.1.1.193). Catalysed by diaminohydroxyphosphoribosylaminopyrimidine deaminase / 5-amino-6-(5-phosphoribosylamino)uracil reductase: ribD.
4) 5-Amino-6-(5'-phospho-D-ribitylamino)uracil => 5-Amino-6-(1-D-ribitylamino)uracil. Reaction R07280. No gene is listed for this step.
5) New starting compound: D-Ribulose 5-phosphate => L-3,4-Dihydroxybutan-2-one 4-phosphate. D-Ribulose 5-phosphate <=> L-3,4-Dihydroxybutan-2-one 4-phosphate + Formate (R07281, EC 4.1.99.12). Catalysed by 3,4-dihydroxy 2-butanone 4-phosphate synthase / GTP cyclohydrolase II: E4T54_02880.
6) 5-Amino-6-(1-D-ribitylamino)uracil + L-3,4-Dihydroxybutan-2-one 4-phosphate => 6,7-Dimethyl-8-(D-ribityl)lumazine. 5-Amino-6-(1-D-ribitylamino)uracil + L-3,4-Dihydroxybutan-2-one 4-phosphate <=> 6,7-Dimethyl-8-(D-ribityl)lumazine + 2 H2O + Orthophosphate (R04457, EC 2.5.1.78). Catalysed by 6,7-dimethyl-8-ribityllumazine synthase: E4T54_03275.
7) 6,7-Dimethyl-8-(D-ribityl)lumazine => Riboflavin. 2 6,7-Dimethyl-8-(D-ribityl)lumazine <=> Riboflavin + 5-Amino-6-(1-D-ribitylamino)uracil (R00066, EC 2.5.1.9). Catalysed by riboflavin synthase: E4T54_02885.
8) Riboflavin => FMN. ATP + Riboflavin <=> ADP + FMN (R00549, EC 2.7.1.26). Catalysed by riboflavin kinase / FMN adenylyltransferase: ribF (E4T54_10850).
9) FMN => FAD. ATP + FMN <=> Diphosphate + FAD (R00161, EC 2.7.7.2). Catalysed by riboflavin kinase / FMN adenylyltransferase: ribF.

[Tetrahydrofolate biosynthesis, mediated by ribA and trpF, GTP => THF (module M00840, partly present)]
1) GTP => 2,5-Diamino-6-(5-phospho-D-ribosylamino)pyrimidin-4(3H)-one. Reaction R00425 (E4T54_02880), as in step 1 of module M00125.
2) 2,5-Diamino-6-(5-phospho-D-ribosylamino)pyrimidin-4(3H)-one => Dihydroneopterin phosphate. Reaction R11072. No gene is listed for this step.
3) Dihydroneopterin phosphate => 7,8-Dihydroneopterin. Reaction R04621. No gene is listed for this step.
4) 7,8-Dihydroneopterin => 6-(Hydroxymethyl)-7,8-dihydropterin. 7,8-Dihydroneopterin <=> Glycolaldehyde + 6-(Hydroxymethyl)-7,8-dihydropterin (R03504, EC 4.1.2.25). Catalysed by 7,8-dihydroneopterin aldolase/epimerase/oxygenase: E4T54_08250.
5) 6-(Hydroxymethyl)-7,8-dihydropterin => 6-Hydroxymethyl-7,8-dihydropterin diphosphate. ATP + 6-(Hydroxymethyl)-7,8-dihydropterin <=> AMP + 6-Hydroxymethyl-7,8-dihydropterin diphosphate (R03503, EC 2.7.6.3). Catalysed by 2-amino-4-hydroxy-6-hydroxymethyldihydropteridine diphosphokinase: folK (E4T54_02285).
6) From the product of step 4: 6-(Hydroxymethyl)-7,8-dihydropterin => Dihydropteroate. 6-(Hydroxymethyl)-7,8-dihydropterin + 4-Aminobenzoate <=> Dihydropteroate + H2O (R03066, EC 2.5.1.15). Catalysed by dihydropteroate synthase: folP (E4T54_04785).
7) From the product of step 5: 6-Hydroxymethyl-7,8-dihydropterin diphosphate => Dihydropteroate. 6-Hydroxymethyl-7,8-dihydropterin diphosphate + 4-Aminobenzoate <=> Diphosphate + Dihydropteroate (R03067, EC 2.5.1.15). Catalysed by dihydropteroate synthase: folP.
8) Dihydropteroate => Dihydrofolate. ATP + Dihydropteroate + L-Glutamate <=> ADP + Orthophosphate + Dihydrofolate (R02237, EC 6.3.2.12, 6.3.2.17). Catalysed by dihydrofolate synthase / folylpolyglutamate synthase: E4T54_02045.
9) Dihydrofolate <=> Tetrahydrofolate. Tetrahydrofolate + NAD+ <=> Dihydrofolate + NADH + H+ (R00936, EC 1.5.1.3). Catalysed by dihydrofolate reductase: E4T54_07390. Alternatively: Tetrahydrofolate + NADP+ <=> Dihydrofolate + NADPH + H+ (R00939, EC 1.5.1.3). Catalysed by dihydrofolate reductase: E4T54_07390.

[De novo pyrimidine biosynthesis, glutamine (+ PRPP) => UMP (module M00051, partly present)]
1) L-Glutamine => Carbamoyl phosphate. 2 ATP + L-Glutamine + HCO3- + H2O <=> 2 ADP + Orthophosphate + L-Glutamate + Carbamoyl phosphate (R00575, EC 6.3.5.5). Catalysed by carbamoyl-phosphate synthase large subunit: carB (E4T54_07825); carbamoyl-phosphate synthase small subunit: E4T54_08380.
2) Carbamoyl phosphate => N-Carbamoyl-L-aspartate. Carbamoyl phosphate + L-Aspartate <=> Orthophosphate + N-Carbamoyl-L-aspartate (R01397, EC 2.1.3.2). Catalysed by aspartate carbamoyltransferase catalytic subunit: E4T54_07845.
3) N-Carbamoyl-L-aspartate => (S)-Dihydroorotate. (S)-Dihydroorotate + H2O <=> N-Carbamoyl-L-aspartate (R01993, EC 3.5.2.3). Catalysed by dihydroorotase: pyrC (E4T54_05545).
4) (S)-Dihydroorotate => Orotate. (S)-Dihydroorotate + Quinone <=> Orotate + Hydroquinone (R01868, EC 1.3.5.2). Catalysed by dihydroorotate dehydrogenase: E4T54_02655.
5) Orotate + 5-Phospho-alpha-D-ribose 1-diphosphate => Orotidine 5'-phosphate. Orotidine 5'-phosphate + Diphosphate <=> Orotate + 5-Phospho-alpha-D-ribose 1-diphosphate (R01870, EC 2.4.2.10). Catalysed by orotate phosphoribosyltransferase: pyrE (E4T54_02175).
6) Orotidine 5'-phosphate => UMP. Orotidine 5'-phosphate <=> UMP + CO2 (R00965, EC 4.1.1.23). Catalysed by orotidine-5'-phosphate decarboxylase: pyrF (E4T54_01205).

[Pyridoxal phosphate biosynthesis, erythrose-4P => pyridoxal-P (module M00124, partly present)]
1) D-Erythrose 4-phosphate <=> 4-Phospho-D-erythronate. Reaction R01825. No gene is listed for this step.
2) 4-Phospho-D-erythronate <=> 2-Oxo-3-hydroxy-4-phosphobutanoate. 4-Phospho-D-erythronate + NAD+ <=> 2-Oxo-3-hydroxy-4-phosphobutanoate + NADH + H+ (R04210, EC 1.1.1.290). Catalysed by erythronate-4-phosphate dehydrogenase: E4T54_02605.
3) 2-Oxo-3-hydroxy-4-phosphobutanoate <=> O-Phospho-4-hydroxy-L-threonine. O-Phospho-4-hydroxy-L-threonine + 2-Oxoglutarate <=> 2-Oxo-3-hydroxy-4-phosphobutanoate + L-Glutamate (R05085, EC 2.6.1.52). Catalysed by phosphoserine aminotransferase: serC (E4T54_01240).
4) O-Phospho-4-hydroxy-L-threonine => 2-Amino-3-oxo-4-phosphonooxybutyrate. O-Phospho-4-hydroxy-L-threonine + NAD+ <=> 2-Amino-3-oxo-4-phosphonooxybutyrate + NADH + H+ (R05681, EC 1.1.1.262). Catalysed by 4-hydroxythreonine-4-phosphate dehydrogenase: pdxA (E4T54_07385).
5) 2-Amino-3-oxo-4-phosphonooxybutyrate => 3-Amino-2-oxopropyl phosphate. 2-Amino-3-oxo-4-phosphonooxybutyrate <=> 3-Amino-2-oxopropyl phosphate + CO2 (R07406, EC 1.1.1.262). Catalysed by 4-hydroxythreonine-4-phosphate dehydrogenase: pdxA.
6) 3-Amino-2-oxopropyl phosphate => Pyridoxine phosphate. 3-Amino-2-oxopropyl phosphate + 1-Deoxy-D-xylulose 5-phosphate <=> Pyridoxine phosphate + Orthophosphate + 2 H2O (R05838, EC 2.6.99.2). Catalysed by pyridoxine 5-phosphate synthase: pdxJ (E4T54_10905).
7) Pyridoxine phosphate => Pyridoxal phosphate. Pyridoxine phosphate + Oxygen <=> Hydrogen peroxide + Pyridoxal phosphate (R00278, EC 1.4.3.5). Catalysed by pyridoxamine 5'-phosphate oxidase: pdxH (E4T54_08185).

[C1-unit interconversion, prokaryotes (module M00140, partly present)]
1) Tetrahydrofolate => 5,10-Methylenetetrahydrofolate. 5,10-Methylenetetrahydrofolate + Glycine + H2O <=> Tetrahydrofolate + L-Serine (R00945, EC 2.1.2.1). Catalysed by glycine hydroxymethyltransferase: E4T54_10715.
2) 5,10-Methylenetetrahydrofolate <=> 5,10-Methenyltetrahydrofolate. 5,10-Methylenetetrahydrofolate + NADP+ <=> 5,10-Methenyltetrahydrofolate + NADPH (R01220, EC 1.5.1.5). Catalysed by methylenetetrahydrofolate dehydrogenase (NADP+) / methenyltetrahydrofolate cyclohydrolase: folD (E4T54_01915).
3) 5,10-Methenyltetrahydrofolate <=> 10-Formyltetrahydrofolate. 5,10-Methenyltetrahydrofolate + H2O <=> 10-Formyltetrahydrofolate + H+ (R01655, EC 3.5.4.9). Catalysed by methylenetetrahydrofolate dehydrogenase (NADP+) / methenyltetrahydrofolate cyclohydrolase: folD.
4) 10-Formyltetrahydrofolate => Tetrahydrofolate. Reaction R00943. No gene is listed for this step.

[Thiamine biosynthesis, archaea, AIR (+ NAD+) => TMP/TPP (module M00896, partly present)]
1) Glycine + NAD+ => ADP-5-ethyl-4-methylthiazole-2-carboxylate. Reaction R12026. No gene is listed for this step.
2) ADP-5-ethyl-4-methylthiazole-2-carboxylate => 2-(2-Carboxy-4-methylthiazol-5-yl)ethyl phosphate. Reaction R10711. No gene is listed for this step.
3) New starting compound: Aminoimidazole ribotide => 4-Amino-2-methyl-5-(phosphooxymethyl)pyrimidine. Reaction R03472. No gene is listed for this step.
4) 4-Amino-2-methyl-5-(phosphooxymethyl)pyrimidine => 4-Amino-5-hydroxymethyl-2-methylpyrimidine diphosphate. ATP + 4-Amino-2-methyl-5-(phosphooxymethyl)pyrimidine <=> ADP + 4-Amino-5-hydroxymethyl-2-methylpyrimidine diphosphate (R04509, EC 2.7.4.7). Catalysed by hydroxymethylpyrimidine/phosphomethylpyrimidine kinase: thiD (E4T54_02785).
5) 4-Amino-5-hydroxymethyl-2-methylpyrimidine diphosphate + 2-(2-Carboxy-4-methylthiazol-5-yl)ethyl phosphate => Thiamin monophosphate. 4-Amino-5-hydroxymethyl-2-methylpyrimidine diphosphate + 2-(2-Carboxy-4-methylthiazol-5-yl)ethyl phosphate <=> Thiamin monophosphate + Diphosphate + CO2 (R10712, EC 2.5.1.3). Catalysed by thiamine-phosphate pyrophosphorylase: thiE (E4T54_02775).
6) Thiamin monophosphate => Thiamin diphosphate. ATP + Thiamin monophosphate <=> ADP + Thiamin diphosphate (R00617, EC 2.7.4.16). Catalysed by thiamine-monophosphate kinase: thiL (E4T54_10730).

[Further reactions]
  Uroporphyrinogen III => Precorrin 2. 2 S-Adenosyl-L-methionine + Uroporphyrinogen III <=> 2 S-Adenosyl-L-homocysteine + Precorrin 2 (R03194, EC 2.1.1.107). Catalysed by uroporphyrin-III C-methyltransferase: E4T54_06925.
  Demethylmenaquinol => Menaquinol. Demethylmenaquinol + S-Adenosyl-L-methionine <=> Menaquinol + S-Adenosyl-L-homocysteine (R09736, EC 2.1.1.163). Catalysed by demethylmenaquinone methyltransferase / 2-methoxy-6-polyprenyl-1,4-benzoquinol methylase: ubiE.
  Coproporphyrin III => Fe-coproporphyrin III. Fe-coproporphyrin III + 2 H+ <=> Coproporphyrin III + Fe2+ (R11329, EC 4.99.1.9). Catalysed by protoporphyrin/coproporphyrin ferrochelatase: E4T54_03620.
  L-Kynurenine => 3-Hydroxy-L-kynurenine. L-Kynurenine + Oxygen + NADPH + H+ <=> 3-Hydroxy-L-kynurenine + NADP+ + H2O (R01960, EC 1.14.13.9). Catalysed by kynurenine 3-monooxygenase: E4T54_11340.
  D-Glucose 1-phosphate => UDP-glucose. UTP + D-Glucose 1-phosphate <=> Diphosphate + UDP-glucose (R00289, EC 2.7.7.9). Catalysed by UTP--glucose-1-phosphate uridylyltransferase: galU (E4T54_02560).
  UDP-glucose => UDP-glucuronate. UDP-glucose + H2O + 2 NAD+ <=> UDP-glucuronate + 2 NADH + 2 H+ (R00286, EC 1.1.1.22). Catalysed by UDPglucose 6-dehydrogenase: E4T54_02565.
  3-Methyl-2-oxobutanoic acid => 2-Dehydropantoate. 5,10-Methylenetetrahydrofolate + 3-Methyl-2-oxobutanoic acid + H2O <=> Tetrahydrofolate + 2-Dehydropantoate (R01226, EC 2.1.2.11). Catalysed by 3-methyl-2-oxobutanoate hydroxymethyltransferase: panB (E4T54_05115).
  Pyridoxal phosphate => 4-Amino-2-methyl-5-(phosphooxymethyl)pyrimidine. Pyridoxal phosphate + L-Histidine <=> 4-Amino-2-methyl-5-(phosphooxymethyl)pyrimidine (R10686). Catalysed by pyrimidine precursor biosynthesis enzyme: E4T54_09465.
  (R)-Pantoate + beta-Alanine => Pantothenate. ATP + (R)-Pantoate + beta-Alanine <=> AMP + Diphosphate + Pantothenate (R02473, EC 6.3.2.1). Catalysed by pantoate--beta-alanine ligase: panC (E4T54_05120).
  8-Amino-7-(carboxyamino)nonanoate => Dethiobiotin. 8-Amino-7-(carboxyamino)nonanoate + ATP <=> Dethiobiotin + ADP + Orthophosphate (R12934, EC 6.3.3.3). Catalysed by dethiobiotin synthetase: bioD.
  Chorismate => 4-Amino-4-deoxychorismate. Chorismate + L-Glutamine <=> 4-Amino-4-deoxychorismate + L-Glutamate (R01716, EC 2.6.1.85). Catalysed by para-aminobenzoate synthetase component II: E4T54_05260; para-aminobenzoate synthetase component I: pabB (E4T54_05255).
  4-Amino-4-deoxychorismate => 4-Aminobenzoate. 4-Amino-4-deoxychorismate <=> 4-Aminobenzoate + Pyruvate (R05553, EC 4.1.3.38). Catalysed by 4-amino-4-deoxychorismate lyase: E4T54_07880.
  Phylloquinone => Phylloquinol. Phylloquinone + NADH + H+ <=> Phylloquinol + NAD+ (R03816, EC 1.6.5.2). Catalysed by NAD(P)H dehydrogenase (quinone): wrbA (E4T54_08350).
  Heme => Heme O. Heme + H2O + trans,trans-Farnesyl diphosphate <=> Heme O + Diphosphate (R07411, EC 2.5.1.141). Catalysed by heme o synthase: E4T54_10030.
  GTP => 7,8-Dihydroneopterin 3'-triphosphate. GTP + H2O <=> 7,8-Dihydroneopterin 3'-triphosphate + Formate (R00424, EC 3.5.4.16). Catalysed by GTP cyclohydrolase IA: folE (E4T54_04640).
  7,8-Dihydroneopterin 3'-triphosphate => 6-Pyruvoyltetrahydropterin. 7,8-Dihydroneopterin 3'-triphosphate <=> 6-Pyruvoyltetrahydropterin + Triphosphate (R04286, EC 4.2.3.12). Catalysed by 6-pyruvoyltetrahydropterin/6-carboxytetrahydropterin synthase: E4T54_06415.
  4-Methyl-5-(2-phosphooxyethyl)thiazole + 4-Amino-5-hydroxymethyl-2-methylpyrimidine diphosphate => Thiamin monophosphate. 4-Amino-5-hydroxymethyl-2-methylpyrimidine diphosphate + 4-Methyl-5-(2-phosphooxyethyl)thiazole <=> Diphosphate + Thiamin monophosphate (R03223, EC 2.5.1.3). Catalysed by thiamine-phosphate pyrophosphorylase: thiE.
  Menaquinone => Menaquinol. Menaquinone + H+ + NADH <=> Menaquinol + NAD+ (R02964, EC 1.6.5.2). Catalysed by NAD(P)H dehydrogenase (quinone): wrbA.
  NAD+ => NADP+. ATP + NAD+ <=> ADP + NADP+ (R00104, EC 2.7.1.23). Catalysed by NAD+ kinase: E4T54_06805.
  Dihydrofolate <=> Folate. Dihydrofolate + NAD+ <=> Folate + NADH + H+ (R02235, EC 1.5.1.3). Catalysed by dihydrofolate reductase: E4T54_07390.
  Folate => Tetrahydrofolate. Tetrahydrofolate + 2 NAD+ <=> Folate + 2 NADH + 2 H+ (R00937, EC 1.5.1.3). Catalysed by dihydrofolate reductase: E4T54_07390.
  Tetrahydrofolate <=> THF-L-glutamate. ATP + Tetrahydrofolate + L-Glutamate <=> ADP + Orthophosphate + THF-L-glutamate (R00942, EC 6.3.2.17). Catalysed by dihydrofolate synthase / folylpolyglutamate synthase: E4T54_02045.
  Folate => Tetrahydrofolate. Tetrahydrofolate + 2 NADP+ <=> Folate + 2 NADPH + 2 H+ (R00940, EC 1.5.1.3). Catalysed by dihydrofolate reductase: E4T54_07390.
  Dihydrofolate <=> Folate. Dihydrofolate + NADP+ <=> Folate + NADPH + H+ (R02236, EC 1.5.1.3). Catalysed by dihydrofolate reductase: E4T54_07390.
  UDP-glucuronate <=> UDP-D-galacturonate (R01385, EC 5.1.3.6). Catalysed by UDP-glucuronate 4-epimerase: E4T54_11320.
  Thiamine => 5-(2-Hydroxyethyl)-4-methylthiazole + 4-Amino-5-hydroxymethyl-2-methylpyrimidine. Thiamine + H2O <=> 4-Amino-5-hydroxymethyl-2-methylpyrimidine + 5-(2-Hydroxyethyl)-4-methylthiazole + H+ (R02133, EC 3.5.99.2). Catalysed by thiaminase (transcriptional activator TenA): E4T54_10435.
  4-Amino-5-hydroxymethyl-2-methylpyrimidine => 4-Amino-2-methyl-5-(phosphooxymethyl)pyrimidine. ATP + 4-Amino-5-hydroxymethyl-2-methylpyrimidine <=> ADP + 4-Amino-2-methyl-5-(phosphooxymethyl)pyrimidine (R03471, EC 2.7.1.49). Catalysed by hydroxymethylpyrimidine/phosphomethylpyrimidine kinase: thiD.
  5-(2-Hydroxyethyl)-4-methylthiazole => 4-Methyl-5-(2-phosphooxyethyl)thiazole. ATP + 5-(2-Hydroxyethyl)-4-methylthiazole <=> ADP + 4-Methyl-5-(2-phosphooxyethyl)thiazole (R04448, EC 2.7.1.50). Catalysed by hydroxyethylthiazole kinase: thiM (E4T54_02780).
  Enzyme N6-(dihydrolipoyl)lysine <=> Enzyme N6-(lipoyl)lysine. Enzyme N6-(dihydrolipoyl)lysine + NAD+ <=> Enzyme N6-(lipoyl)lysine + NADH + H+ (R07618, EC 1.8.1.4). Catalysed by dihydrolipoyl dehydrogenase: lpdA (E4T54_00955).
  L-Methionine => S-Adenosyl-L-methionine. Orthophosphate + Diphosphate + S-Adenosyl-L-methionine <=> ATP + L-Methionine + H2O (R00177, EC 2.5.1.6). Catalysed by S-adenosylmethionine synthetase: E4T54_08440.
  Biopterin => Tetrahydrobiopterin. Tetrahydrobiopterin + 2 NADP+ <=> Biopterin + 2 NADPH + 2 H+ (R01812, EC 1.5.1.33). Catalysed by pteridine reductase: E4T54_06425.
  3-(4-Hydroxyphenyl)pyruvate => Homogentisate. 3-(4-Hydroxyphenyl)pyruvate + Oxygen <=> Homogentisate + CO2 (R02521, EC 1.13.11.27). Catalysed by 4-hydroxyphenylpyruvate dioxygenase: hppD (E4T54_02365).
  L-Cysteine => [Enzyme]-S-sulfanylcysteine. [Enzyme]-cysteine + L-Cysteine <=> [Enzyme]-S-sulfanylcysteine + L-Alanine (R07460, EC 2.8.1.7). Catalysed by cysteine desulfurase: E4T54_10545.
  Biopterin => 7,8-Dihydrobiopterin. 7,8-Dihydrobiopterin + NADP+ <=> Biopterin + NADPH + H+ (R12644, EC 1.5.1.33). Catalysed by pteridine reductase: E4T54_06425.
  7,8-Dihydrobiopterin => Tetrahydrobiopterin. Tetrahydrobiopterin + NADP+ <=> 7,8-Dihydrobiopterin + NADPH + H+ (R11765, EC 1.5.1.3, 1.5.1.33). Catalysed by dihydrofolate reductase: E4T54_07390; pteridine reductase: E4T54_06425.
  THF-polyglutamate <=> THF-polyglutamate. ATP + THF-polyglutamate(n) + L-Glutamate <=> ADP + Orthophosphate + THF-polyglutamate(n+1) (R04241, EC 6.3.2.17). Catalysed by dihydrofolate synthase / folylpolyglutamate synthase: E4T54_02045.

[Modules complete in this genome]
  Adenine ribonucleotide biosynthesis, IMP => ADP,ATP (M00049)
  Pyrimidine ribonucleotide biosynthesis, UMP => UDP/UTP,CDP/CTP (M00052)
  NAD biosynthesis, aspartate => quinolinate => NAD (M00115)
  Ubiquinone biosynthesis, prokaryotes, chorismate (+ polyprenyl-PP) => ubiquinol (M00117)
  Glutathione biosynthesis, glutamate => glutathione (M00118)
  Coenzyme A biosynthesis, pantothenate => CoA (M00120)
  Heme biosynthesis, plants and bacteria, glutamate => heme (M00121)
  Biotin biosynthesis, pimeloyl-ACP/CoA => biotin (M00123)
  Pimeloyl-ACP biosynthesis, BioC-BioH pathway, malonyl-ACP => pimeloyl-ACP (M00572)
  Lipoic acid biosynthesis, plants and bacteria, octanoyl-ACP => dihydrolipoyl-E2/H (M00881)
